P3_A11 (Mvgnu/glyclact): Transport of unknown mechanism
Organism: an organism or community that the file does not name
3 reactions.
The model file names no subsystems; reactions are grouped by the subsystem or pathway that their identifiers have in BiGG, VMH, KEGG or MetaCyc, so a group may be only a fragment of its pathway.

1. Acetamide transport, extracellular
   Acetamide [extracellular space] -> Acetamide [cytosol]

2. Release of biotin across the basolatral membrane
   Biotin [cytosol] <-> Biotin [extracellular space]

3. HAMt
   Hydroxylamine [extracellular space] -> Hydroxylamine [cytosol]